Glyoxylate and dicarboxylate metabolism in Neisseria meningitidis FAM18
Subsystem of 272831.7 (emmamglass/PATHGENN), a genome-scale metabolic model of Neisseria meningitidis FAM18. It holds 8 reactions and 18 genes.
The model file names no subsystems; reactions are grouped by the subsystem or pathway that their identifiers have in BiGG, VMH, KEGG or MetaCyc, so a group may be only a fragment of its pathway.
The model names genes by KEGG entries, such as nmc:NMC1333. These are probably homologs, not this organism's own genes.

1. 2-Keto-4-Hydroxyglutaric Aldolase (rxn18964_c), EC 4.1.3.16, 4.1.3.42
   4-Hydroxy-2-oxoglutarate ⇌ Pyruvate + Glyoxalate  (cytosol)
   Genes: nmc:NMC1333

2. Glycolate dehydrogenase (NAD) (rxn34300_c), EC 1.1.1.26, 1.1.1.29, 1.1.99.14
   NAD + Glycolate ⇌ NADH + Glyoxalate + H+  (cytosol)
   Genes: nmm:NMBM01240149_0027

3. Phosphoglycolate Phosphatase, Glyoxysomal (rxn35247_c), EC 3.1.3.18
   2-Phosphoglycolate + H2O → Glycolate + Phosphate  (cytosol)
   Genes: nmc:NMC1414 or dex:HWD60_14725 or nmc:NMC0386 or mico:GDR74_02335

4. (S)-2-Hydroxy-Acid Oxidase (rxn34231_c), EC 1.1.3.15
   O2 + Glycolate → H2O2 + Glyoxalate  (cytosol)
   Genes: cbla:CBLAS_1198 or tcm:HL41_07295

5. Aminomethyltransferase (rxn19763_c), EC 1.4.4.2, 1.8.1.4, 2.1.2.10
   Glycine + NAD + Tetrahydrofolate ⇌ 5-10-Methylenetetrahydrofolate + NADH + CO2 + NH3  (cytosol)
   Genes: nmx:NMA510612_0857 or nmd:NMBG2136_0510 or nmq:NMBM04240196_1214 or nmd:NMBG2136_1551 or age:AA314_08926 or nmc:NMC0933 or nmc:NMC1280

6. Nad+ Oxidoreductase (rxn33328_c), EC 1.17.1.9, 1.2.1.2
   NAD + Formate → NADH + CO2  (cytosol)
   Genes: colw:A3Q33_18170

7. Glycolaldehyde Dehydrogenase (rxn31785_c), EC 1.2.1.21
   Glycolaldehyde + H2O + NAD → NADH + 2 H+ + Glycolate  (cytosol)
   Genes: nmc:NMC1942

8. CAT (rxn31381_c), EC 1.11.1.21, 1.11.1.6
   2 H2O2 → 2 H2O + O2  (cytosol)
   Genes: nmp:NMBB_0235

Genes: nmc:NMC1333, nmc:NMC1414, dex:HWD60_14725, nmc:NMC0386, mico:GDR74_02335, nmm:NMBM01240149_0027, nmx:NMA510612_0857, nmd:NMBG2136_0510, nmq:NMBM04240196_1214, nmd:NMBG2136_1551, age:AA314_08926, nmc:NMC0933, nmc:NMC1280, cbla:CBLAS_1198, tcm:HL41_07295, colw:A3Q33_18170, nmc:NMC1942, nmp:NMBB_0235